One subsystem of Model Exported from COBRA Toolbox (hongzhonglu/yeast_GEM_multi_omics_analysis), a genome-scale metabolic model of Saccharomyces cerevisiae S288C: 12 reactions and 11 genes.

reaction | equation | compartment | EC | gene rule | PMID
thiosulfate:cyanide sulfurtranserase | hydrogen cyanide + thiosulfate <-> 2 H+ + sulphite + thiocyanate | cytoplasm | - | TUM1 [YOR251C] or RDL1 [YOR285W] or RDL2 [YOR286W] | -
hypotaurine:NAD+ oxidoreductase | H2O + NAD + hypotaurine -> H+ + NADH + taurine | cytoplasm | - | - | -
FMNH2-dependent alkanesulfonate monooxygenase | FMNH2 + oxygen + 2-hydroxyethane-1-sulfonate -> FMN + glycolaldehyde + 2 H+ + H2O + sulphite | cytoplasm | - | - | -
sulfite reductase (NADPH2) | 4 H+ + 3 NADPH + sulphite -> 3 H2O + hydrogen sulfide + 3 NADP(+) | cytoplasm | - | MET10 [YFR030W] and MET5 [YJR137C] | -
Hydrogen sulfide oxidation | hydrogen sulfide + 2 oxygen -> H+ + sulphate | cytoplasm | - | - | -
sulfate adenylyltransferase (ADP) | ADP + H+ + sulphate -> 5'-adenylyl sulfate + phosphate | cytoplasm | - | APA1 [YCL050C] | -
adenylyl-sulfate kinase | 5'-adenylyl sulfate + ATP -> 3'-phospho-5'-adenylyl sulfate + ADP + H+ | cytoplasm | - | MET14 [YKL001C] | -
phosphoadenylyl-sulfate reductase (thioredoxin) | 3'-phospho-5'-adenylyl sulfate + TRX1 -> adenosine 3',5'-bismonophosphate + H+ + sulphite + TRX1 disulphide | cytoplasm | - | (TRX2 [YGR209C] and MET16 [YPR167C]) or (TRX1 [YLR043C] and MET16 [YPR167C]) | -
3',5'-bisphosphate nucleotidase | adenosine 3',5'-bismonophosphate + H2O -> AMP + phosphate | cytoplasm | - | MET22 [YOL064C] | -
3-mercaptopyruvate sulfurtransferase | TRX1 + 3-mercaptopyruvate <-> hydrogen sulfide + pyruvate + TRX1 disulphide | cytoplasm | - | TUM1 [YOR251C] | -
trithionate thiosulfohydrolase | H2O + trithionate <-> sulphate + thiosulfate | cytoplasm | - | - | -
L-cysteine:2-oxoglutarate aminotransferase | 2-oxoglutarate + L-cysteine <-> L-glutamate + 3-mercaptopyruvate | cytoplasm | - | - | -

Subsystem: Sulfur metabolism